starch degradation II in an organism or community that the file does not name
Subsystem of filtered-Reactions.tbl (DriesClose/Validation-PaRMMoSaHN), a genome-scale metabolic model of an organism or community that the file does not name. It holds 5 reactions and 4 genes.

1. Amylomaltase (maltotriose) (rxn08126_c0), EC 2.4.1.25, 2.4.1.3
   Maltose + Amylotriose <-> D-Glucose + Maltotetraose  (cytosol)
   Genes: EGBHEG_17870 or EGBHEG_23735 or EGBHEG_23905

2. Amylomaltase (maltotetraose) (rxn08127_c0), EC 2.4.1.25, 2.4.1.3
   Maltose + Maltotetraose <-> D-Glucose + Maltopentaose  (cytosol)
   Genes: EGBHEG_17870 or EGBHEG_23735 or EGBHEG_23905

3. Amylomaltase (maltopentaose) (rxn08128_c0), EC 2.4.1.25, 2.4.1.3
   Maltose + Maltopentaose <-> D-Glucose + Maltohexaose  (cytosol)
   Genes: EGBHEG_17870 or EGBHEG_23735 or EGBHEG_23905

4. Amylomaltase (maltohexaose) (rxn08129_c0), EC 2.4.1.25, 2.4.1.3
   Maltose + Maltohexaose <-> D-Glucose + Maltoheptaose  (cytosol)
   Genes: EGBHEG_17870 or EGBHEG_23735 or EGBHEG_23905

5. debranching enzyme, glycogen α-1,6-glucanohydrolase (rxn90123_c0), EC 3.2.1.68
   H2O + Glycogen -> Maltose + Amylotriose  (extracellular space)
   Genes: EGBHEG_03530